EMBL GEMs Chlorobium phaeobacteroides BS1: Nucleotide Salvage Pathway
Organism: Chlorobium phaeobacteroides BS1
70 reactions and 29 genes.
The model file names no subsystems; reactions are grouped by the subsystem or pathway that their identifiers have in BiGG, VMH, KEGG or MetaCyc, so a group may be only a fragment of its pathway.

1. Adenosine deaminase (ADA), EC 3.5.4.4
   Adenosine + H+ + H2O -> Inosine + Ammonium  (cytosol)
   Genes: WP_012475140.1

2. Purine-nucleoside phosphorylase (Inosine) (PUNP5), EC 2.4.2.15
   Inosine + Phosphate <-> Hypoxanthine + Alpha-D-Ribose 1-phosphate  (cytosol)
   Genes: WP_012475177.1

3. Hypoxanthine phosphoribosyltransferase (Hypoxanthine) (HXPRT), EC 2.4.2.8
   Hypoxanthine + 5-Phospho-alpha-D-ribose 1-diphosphate -> IMP + Diphosphate  (cytosol)
   Genes: WP_012475141.1

4. Purine-nucleoside phosphorylase (Deoxyinosine) (PUNP6), EC 2.4.2.4
   Deoxyinosine + Phosphate <-> 2-Deoxy-D-ribose 1-phosphate + Hypoxanthine  (cytosol)
   Genes: WP_012475177.1

5. Deoxyuridine phosphorylase (DURIPP), EC 2.4.2.4
   Deoxyuridine + Phosphate <-> 2-Deoxy-D-ribose 1-phosphate + Uracil  (cytosol)
   Genes: WP_012475177.1

6. Purine-nucleoside phosphorylase (Deoxyadenosine) (PUNP2), EC 2.4.2.1
   Deoxyadenosine + Phosphate <-> 2-Deoxy-D-ribose 1-phosphate + Adenine  (cytosol)
   Genes: WP_012475177.1

7. Purine-nucleoside phosphorylase (Deoxyguanosine) (PUNP4), EC 2.4.2.4
   Deoxyguanosine + Phosphate <-> 2-Deoxy-D-ribose 1-phosphate + Guanine  (cytosol)
   Genes: WP_012475177.1

8. Guanine phosphoribosyltransferase (GUAPRT), EC 2.4.2.8
   Guanine + 5-Phospho-alpha-D-ribose 1-diphosphate -> GMP + Diphosphate  (cytosol)
   Genes: WP_012475141.1 or WP_012475373.1

9. Guanylate kinase (GMP:ATP) (GK1), EC 2.7.4.8
   ATP + GMP <-> ADP + GDP  (cytosol)
   Genes: WP_012473864.1

10. Purine-nucleoside phosphorylase (Guanosine) (PUNP3), EC 2.4.2.15
   Guanosine + Phosphate <-> Guanine + Alpha-D-Ribose 1-phosphate  (cytosol)
   Genes: WP_012475177.1

11. Purine-nucleoside phosphorylase (Adenosine) (PUNP1), EC 2.4.2.1
   Adenosine + Phosphate <-> Adenine + Alpha-D-Ribose 1-phosphate  (cytosol)
   Genes: WP_012475177.1

12. Adenine phosphoribosyltransferase (ADPT), EC 2.4.2.8
   Adenine + 5-Phospho-alpha-D-ribose 1-diphosphate -> AMP + Diphosphate  (cytosol)
   Genes: WP_012475141.1 or WP_012475373.1

13. Purine-nucleoside phosphorylase (Xanthosine) (PUNP7), EC 2.4.2.1
   Phosphate + Xanthosine <-> Alpha-D-Ribose 1-phosphate + Xanthine  (cytosol)
   Genes: WP_012475177.1

14. Xanthine phosphoribosyltransferase (XPPT), EC 2.4.2.8
   5-Phospho-alpha-D-ribose 1-diphosphate + Xanthine -> Diphosphate + Xanthosine 5'-phosphate  (cytosol)
   Genes: WP_012475141.1

15. Adenylate kinase (ADK1), EC 2.7.4.3
   AMP + ATP <-> 2 ADP  (cytosol)
   Genes: WP_012474841.1

16. Adentylate kinase (GTP) (ADK3), EC 2.7.4.4
   AMP + GTP <-> ADP + GDP  (cytosol)
   Genes: WP_012473864.1 or WP_012474841.1

17. Adenosine kinase (ADNK1), EC 2.7.1.74
   Adenosine + ATP -> ADP + AMP + H+  (cytosol)
   Genes: WP_012474546.1 or WP_012474841.1

18. Ap4A synthetase (AP4AS), EC 2.7.7
   2 ATP + H+ -> P1,P4-Bis(5'-adenosyl) tetraphosphate + Diphosphate  (cytosol)
   Genes: WP_012474400.1

19. Ap4A hydrolase (AP4AH), EC 3.6.1.41
   P1,P4-Bis(5'-adenosyl) tetraphosphate + H2O -> 2 ADP + 2 H+  (cytosol)
   Genes: WP_012473949.1

20. ATP amine hydrolysis (spontaneous) (ATPHs), EC 3.5.4.18
   ATP + H+ + H2O -> ITP + Ammonium  (cytosol)
   Genes: none (spontaneous)

21. Adentylate kinase (ITP) (ADK4)
   AMP + ITP <-> ADP + IDP  (cytosol)
   Genes: WP_012474841.1

22. Nucleoside-triphosphatase (ITP) (NTP10), EC 3.6.1.5
   H2O + ITP -> H+ + IDP + Phosphate  (cytosol)
   Genes: WP_012475435.1

23. Nucleoside triphosphate pyrophosphorylase (itp) (NTPP9), EC 3.6.1.8
   H2O + ITP -> H+ + IMP + Diphosphate  (cytosol)
   Genes: WP_012473706.1 or WP_012475262.1

24. Cytosine deaminase (CSND), EC 3.5.4.1
   Cytosine + H+ + H2O -> Ammonium + Uracil  (cytosol)
   Genes: WP_012474116.1

25. Cytidylate kinase (CMP) (CYTK1), EC 2.7.4.25
   ATP + CMP <-> ADP + CDP  (cytosol)
   Genes: WP_081433093.1

26. Nucleoside-diphosphate kinase (ATP:CDP) (NDPK3), EC 2.7.4.6
   ATP + CDP <-> ADP + CTP  (cytosol)
   Genes: WP_012474841.1 or WP_012475604.1

27. Nucleoside-triphosphatase (CTP) (NTP5), EC 3.6.1.5
   CTP + H2O -> CDP + H+ + Phosphate  (cytosol)
   Genes: WP_012475435.1

28. Ribonucleoside-diphosphate reductase (CDP) (RNDR3), EC 1.17.4.1
   CDP + Reduced thioredoxin -> DCDP + H2O + Oxidized thioredoxin  (cytosol)
   Genes: WP_012474239.1 or WP_012474626.1 or WP_012474874.1

29. Cytidylate kinase (dCMP) (CYTK2), EC 2.7.4.25
   ATP + DCMP <-> ADP + DCDP  (cytosol)
   Genes: WP_081433093.1

30. Nucleoside-diphosphate kinase (ATP:dCDP) (NDPK7), EC 2.7.4.6
   ATP + DCDP <-> ADP + DCTP  (cytosol)
   Genes: WP_012474841.1 or WP_012475604.1

31. Nucleoside triphosphate pyrophosphorylase (dctp) (NTPP3), EC 3.6.1.65
   DCTP + H2O -> DCMP + H+ + Diphosphate  (cytosol)
   Genes: WP_012473706.1

32. Nucleoside triphosphate pyrophosphorylase (ctp) (NTPP4), EC 3.6.1.8
   CTP + H2O -> CMP + H+ + Diphosphate  (cytosol)
   Genes: WP_012473706.1

33. Ribonucleoside triphosphate reductase  CTP (RNTR3), EC 1.17.4.2
   CTP + Reduced thioredoxin -> DCTP + H2O + Oxidized thioredoxin  (cytosol)
   Genes: WP_012474612.1

34. Deoxyadenosine deaminase (DADA), EC 3.5.4.4
   Deoxyadenosine + H+ + H2O -> Deoxyinosine + Ammonium  (cytosol)
   Genes: WP_012475140.1

35. Diguanylate cyclase (DGUNC)
   2 GTP -> 2 Diphosphate + Cyclic diguanosine monophosphate  (cytosol)
   Genes: WP_012474421.1 or WP_012474755.1

36. Deoxyuridine kinase (ATP:Deoxyuridine) (DURIK1), EC 2.7.1.21
   ATP + Deoxyuridine -> ADP + DUMP + H+  (cytosol)

37. Thymidylate synthase (TMDS), EC 2.1.1.45
   DUMP + 5,10-Methylenetetrahydrofolate -> 7,8-Dihydrofolate + DTMP  (cytosol)
   Genes: WP_012474449.1 or WP_012475415.1

38. DTMP kinase (DTMPK), EC 2.7.4.9
   ATP + DTMP <-> ADP + DTDP  (cytosol)
   Genes: WP_012474457.1

39. Nucleoside-diphosphate kinase (ATP:dTDP) (NDPK4), EC 2.7.4.6
   ATP + DTDP <-> ADP + DTTP  (cytosol)
   Genes: WP_012474841.1 or WP_012475604.1

40. Nucleoside triphosphate pyrophosphorylase (dttp) (NTPP7), EC 3.6.1.19
   DTTP + H2O -> DTMP + H+ + Diphosphate  (cytosol)
   Genes: WP_012473706.1

41. Uridylate kinase (dUMP) (URIDK2r), EC 2.7.4.9
   ATP + DUMP <-> ADP + DUDP  (cytosol)
   Genes: WP_081433093.1

42. Nucleoside-diphosphate kinase (ATP:dUDP) (NDPK6), EC 2.7.4.6
   ATP + DUDP <-> ADP + DUTP  (cytosol)
   Genes: WP_012474841.1 or WP_012475604.1

43. DUTP diphosphatase (DUTPDP), EC 3.6.1.23
   DUTP + H2O -> DUMP + H+ + Diphosphate  (cytosol)
   Genes: WP_012473706.1 or WP_012474376.1

44. GTP amine hydrolysis (spontaneous) (GTPHs)
   GTP + H+ + H2O -> Ammonium + XTP  (cytosol)
   Genes: none (spontaneous)

45. Nucleoside triphosphate pyrophosphorylase (xtp) (NTPP11), EC 3.6.1.66
   H2O + XTP -> H+ + Diphosphate + Xanthosine 5'-phosphate  (cytosol)
   Genes: WP_012475262.1

46. Linear diguanylate phosphodiesterase (LDGUNPD)
   H2O + 5-Phosphoguanylyl(3->5)guanosine -> 2 GMP + H+  (cytosol)

47. Nucleoside-diphosphate kinase (ATP:GDP) (NDPK1), EC 2.7.4.6
   ATP + GDP <-> ADP + GTP  (cytosol)
   Genes: WP_012474841.1 or WP_012475604.1

48. Nucleoside-diphosphate kinase (ATP:UDP) (NDPK2), EC 2.7.4.6
   ATP + UDP <-> ADP + UTP  (cytosol)
   Genes: WP_012474841.1 or WP_012475604.1

49. Nucleoside triphosphate pyrophosphorylase (utp) (NTPP8), EC 3.6.1.8
   H2O + UTP -> H+ + Diphosphate + UMP  (cytosol)
   Genes: WP_012473706.1

50. UMP kinase (UMPK), EC 2.7.4.4
   ATP + UMP <-> ADP + UDP  (cytosol)
   Genes: WP_012475388.1 or WP_081433093.1

51. Ribonucleoside triphosphate reductase  UTP (RNTR4), EC 1.17.4.2
   Reduced thioredoxin + UTP -> DUTP + H2O + Oxidized thioredoxin  (cytosol)
   Genes: WP_012474612.1

52. Nicotinate-nucleotide adenylyltransferase (NNATr), EC 2.7.7.18
   ATP + H+ + Nicotinate D-ribonucleotide <-> Deamino-NAD+ + Diphosphate  (cytosol)
   Genes: WP_012475838.1

53. Nucleoside-triphosphatase (GTP) (NTP3), EC 3.6.5.6
   GTP + H2O -> GDP + H+ + Phosphate  (cytosol)
   Genes: WP_012475435.1

54. Nucleoside triphosphate pyrophosphorylase (gtp) (NTPP2), EC 3.6.1.8
   GTP + H2O -> GMP + H+ + Diphosphate  (cytosol)
   Genes: WP_012473706.1 or WP_012474928.1

55. Nucleoside triphosphate pyrophosphorylase (atp) (NTPP6), EC 3.6.1.8
   ATP + H2O -> AMP + H+ + Diphosphate  (cytosol)
   Genes: WP_012473706.1

56. Ribonucleoside-diphosphate reductase (ADP) (RNDR1), EC 1.17.4.1
   ADP + Reduced thioredoxin -> DADP + H2O + Oxidized thioredoxin  (cytosol)
   Genes: WP_012474239.1 or WP_012474626.1 or WP_012474874.1

57. Deoxyadenylate kinase (DADK), EC 2.7.4.3
   ATP + DAMP <-> ADP + DADP  (cytosol)
   Genes: WP_012474841.1 or WP_012474931.1

58. Nucleoside-diphosphate kinase (ATP:dADP) (NDPK8), EC 2.7.4.6
   ATP + DADP <-> ADP + DATP  (cytosol)
   Genes: WP_012474841.1 or WP_012475604.1

59. DATP amine hydrolysis (spontaneous) (DATPHs)
   DATP + H+ + H2O -> DITP + Ammonium  (cytosol)
   Genes: none (spontaneous)

60. Nucleoside triphosphate pyrophosphorylase (ditp) (NTPP10), EC 3.6.1.66
   DITP + H2O -> DIMP + H+ + Diphosphate  (cytosol)
   Genes: WP_012473706.1 or WP_012475262.1

61. 5'-nucleotidase (dIMP) (NTD12)
   DIMP + H2O -> Deoxyinosine + Phosphate  (cytosol)

62. Nucleoside triphosphate pyrophosphorylase (datp) (NTPP5), EC 3.6.1.19
   DATP + H2O -> DAMP + H+ + Diphosphate  (cytosol)
   Genes: WP_012473706.1

63. Ribonucleoside-diphosphate reductase (GDP) (RNDR2), EC 1.17.4.1
   GDP + Reduced thioredoxin -> DGDP + H2O + Oxidized thioredoxin  (cytosol)
   Genes: WP_012474239.1 or WP_012474626.1 or WP_012474874.1

64. Deoxyguanylate kinase (dGMP:ATP) (DGK1), EC 2.7.4.8
   ATP + DGMP <-> ADP + DGDP  (cytosol)
   Genes: WP_012473864.1

65. Nucleoside-diphosphate kinase (ATP:dGDP) (NDPK5), EC 2.7.4.6
   ATP + DGDP <-> ADP + DGTP  (cytosol)
   Genes: WP_012474841.1 or WP_012475604.1

66. Nucleoside triphosphate pyrophosphorylase (dgtp) (NTPP1), EC 3.6.1.19
   DGTP + H2O -> DGMP + H+ + Diphosphate  (cytosol)
   Genes: WP_012473706.1 or WP_012474928.1

67. Ribonucleoside-diphosphate reductase (UDP) (RNDR4), EC 1.17.4.1
   Reduced thioredoxin + UDP -> DUDP + H2O + Oxidized thioredoxin  (cytosol)
   Genes: WP_012474239.1 or WP_012474626.1 or WP_012474874.1

68. Ribonucleoside triphosphate reductase  ATP (RNTR1), EC 1.17.4.2
   ATP + Reduced thioredoxin -> DATP + H2O + Oxidized thioredoxin  (cytosol)
   Genes: WP_012474612.1

69. Ribonucleoside-triphosphate reductase (ATP) (flavodoxin) (RNTR1c)
   ATP + Flavodoxin (reduced) - obsolete -> DATP + H2O + Flavodoxin (oxidized) - obsolete  (cytosol)

70. Ribonucleoside triphosphate reductase  GTP (RNTR2), EC 1.17.4.2
   GTP + Reduced thioredoxin -> DGTP + H2O + Oxidized thioredoxin  (cytosol)
   Genes: WP_012474612.1